Fatty Acid Degradation in Komagataella pastoris
Subsystem of Pichia pastoris GEM model (Ampholyt/ppa-yli-comparison), a genome-scale metabolic model of Komagataella pastoris. It holds 68 reactions.

1. Octadecenoyl-CoA desaturase (n-C18:1CoA -> n-C18:2CoA)
   H+ + Oxygen + NADPH + Octadecenoyl-CoA <-> 2 H2O + NADP + Octadecynoyl-CoA  (cytosol)

2. Octadecadienoyl-CoA desaturase (n-C18:2CoA -> n-C18:3CoA)
   H+ + Oxygen + NADPH + Octadecynoyl-CoA <-> 2 H2O + NADP + (9Z,12Z,15Z)-Octadecatrienoyl-CoA  (cytosol)

3. Fatty acid oxidation
   8 Oxygen + 8 H2O + 8 CoA + 8 NAD+ + Octadecynoyl-CoA + 2 NADPH <-> 8 H2O2 + 9 Acetyl-CoA + 6 H+ + 8 NADH + 2 NADP  (peroxisome)

4. Fatty acid oxidation
   7 Oxygen + 8 H2O + 8 CoA + 8 NAD+ + Octadecynoyl-CoA + NADPH <-> 7 H2O2 + 9 Acetyl-CoA + 7 H+ + 8 NADH + NADP  (peroxisome)

5. Fatty acid oxidation
   6 Oxygen + 8 H2O + 8 CoA + 8 NAD+ + Octadecynoyl-CoA <-> 6 H2O2 + 9 Acetyl-CoA + 8 H+ + 8 NADH  (peroxisome)

6. fatty acid oxidation
   6 Oxygen + 6 H2O + 6 CoA + 6 NAD+ + NADPH + Tetradecenoyl-CoA <-> 6 H2O2 + 7 Acetyl-CoA + 5 H+ + 6 NADH + NADP  (peroxisome)

7. Fatty acid oxidation
   5 Oxygen + 6 H2O + 6 CoA + 6 NAD+ + Tetradecenoyl-CoA <-> 5 H2O2 + 7 Acetyl-CoA + 6 H+ + 6 NADH  (peroxisome)

8. Fatty acid oxidation
   7 Oxygen + 7 H2O + 7 CoA + 7 NAD+ + NADPH + Hexadecenoyl-CoA <-> 7 H2O2 + 8 Acetyl-CoA + 6 H+ + 7 NADH + NADP  (peroxisome)

9. Fatty acid oxidation
   6 Oxygen + 7 H2O + 7 CoA + 7 NAD+ + Hexadecenoyl-CoA <-> 6 H2O2 + 8 Acetyl-CoA + 7 H+ + 7 NADH  (peroxisome)

10. Fatty acid oxidation
   8 Oxygen + 8 H2O + 8 CoA + 8 NAD+ + NADPH + Octadecenoyl-CoA <-> 8 H2O2 + 9 Acetyl-CoA + 7 H+ + 8 NADH + NADP  (peroxisome)

11. Fatty acid oxidation
   7 Oxygen + 8 H2O + 8 CoA + 8 NAD+ + Octadecenoyl-CoA <-> 7 H2O2 + 9 Acetyl-CoA + 8 H+ + 8 NADH  (peroxisome)

12. acetyl-CoA C-acyltransferase (butanoyl-CoA) (r)
   CoA + 3-Oxohexanoyl-CoA <-> Acetyl-CoA + Butanoyl-CoA  (peroxisome)

13. acetyl-CoA C-acyltransferase (hexanoyl-CoA) (r)
   CoA + 3-Oxooctanoyl-CoA <-> Acetyl-CoA + Hexanoyl-CoA  (peroxisome)

14. Eicosanoyl-CoA:acetyl-CoA C-acyltransferase
   CoA + 3-oxoicosanoyl-CoA <-> Acetyl-CoA + Stearoyl-CoA  (peroxisome)

15. Docosanoyl-CoA:acetyl-CoA C-acyltransferase
   CoA + 3-oxodocosanoyl-CoA <-> Acetyl-CoA + Eicosanoyl-CoA  (peroxisome)

16. Docosanoyl-CoA:acetyl-CoA C-acyltransferase
   CoA + 3-oxotetracosanoyl-CoA <-> Acetyl-CoA + Docosanoyl-CoA  (peroxisome)

17. linolenoyl-CoA beta-oxidation
   2 Oxygen + 5 H2O + 5 CoA + 5 NAD+ + (9Z,12Z,15Z)-Octadecatrienoyl-CoA <-> 2 H2O2 + 5 Acetyl-CoA + 5 H+ + 5 NADH + Octanoyl-CoA  (peroxisome)

18. acetyl-CoA acyltransferase (tetracosanoyl-CoA), peroxisomal
   CoA + 3-Oxohexacosyl-CoA <-> Acetyl-CoA + Tetracosanoyl-CoA  (peroxisome)

19. acetyl-CoA C-acetyltransferase (octanoyl-CoA), peroxisomal, EC 2.3.1.16, 2.3.1.9
   CoA + 3-Oxodecanoyl-CoA <-> Acetyl-CoA + Octanoyl-CoA  (peroxisome)

20. acetyl-CoA C-acyltransferase (decanoyl-CoA), peroxisomal, EC 2.3.1.9
   CoA + 3-Oxododecanoyl-CoA <-> Acetyl-CoA + Decanoyl-CoA  (peroxisome)

21. acetyl-CoA C-acetyltransferase (dodecanoyl), peroxisomal, EC 2.3.1.16, 2.3.1.9
   CoA + 3-Oxotetradecanoyl-CoA <-> Acetyl-CoA + Dodecanoyl-CoA  (peroxisome)

22. acetyl-CoA acyltransferase (tetradecanoyl-CoA), peroxisomal, EC 2.3.1.155, 2.3.1.16, 2.3.1.9
   CoA + 3-Oxohexadecanoyl-CoA <-> Acetyl-CoA + Tetradecanoyl-CoA  (peroxisome)

23. acetyl-CoA acyltransferase (hexadecanoyl-CoA), peroxisomal
   CoA + 3-Oxooctadecanoyl-CoA <-> Acetyl-CoA + Palmitoyl-CoA  (peroxisome)

24. carnitine O-acetyltransferase, reverse direction, peroxisomal, EC 2.3.1.7
   Acetyl-CoA + Carnitine <-> CoA + O-Acetylcarnitine  (peroxisome)

25. peroxisomal acyl-CoA thioesterase, EC 3.1.2.2, 3.1.2.22
   H2O + Palmitoyl-CoA <-> CoA + H+ + Hexadecanoate  (peroxisome)

26. acyl-CoA oxidase (hexadecanoyl-CoA), peroxisomal
   Oxygen + Palmitoyl-CoA <-> H2O2 + trans-Hexadec-2-enoyl-CoA  (peroxisome)

27. 3-hydroxyacyl-CoA dehydratase (3-hydroxyhexadecanoyl-CoA), peroxisomal, EC 4.2.1.17, 4.2.1.74
   (S)-3-Hydroxyhexadecanoyl-CoA <-> H2O + trans-Hexadec-2-enoyl-CoA  (peroxisome)

28. peroxisomal acyl-CoA thioesterase, EC 3.1.2.2
   H2O + Tetradecanoyl-CoA <-> CoA + H+ + tetradecanoate  (peroxisome)

29. acyl-CpA oxidase (tetradecanoyl-CoA), peroxisomal
   Oxygen + Tetradecanoyl-CoA <-> H2O2 + trans-Tetradec-2-enoyl-CoA  (peroxisome)

30. 3-hydroxyacyl-CoA dehydratase (3-hydroxytetradecanoyl-CoA), peroxisomal, EC 4.2.1.17, 4.2.1.74
   (S)-3-Hydroxytetradecanoyl-CoA <-> H2O + trans-Tetradec-2-enoyl-CoA  (peroxisome)

31. peroxisomal acyl-CoA thioesterase, EC 3.1.2.2
   H2O + Dodecanoyl-CoA <-> CoA + H+ + Dodecanoate  (peroxisome)

32. acyl-CoA oxidase (dodecanoyl-CoA), peroxisomal
   Oxygen + Dodecanoyl-CoA <-> H2O2 + trans-Dodec-2-enoyl-CoA  (peroxisome)

33. 3-hydroxyacyl-CoA dehydratase (3-hydroxydodecanoyl-CoA), peroxisomal, EC 4.2.1.17, 4.2.1.74
   (S)-3-Hydroxydodecanoyl-CoA <-> H2O + trans-Dodec-2-enoyl-CoA  (peroxisome)

34. peroxisomal acyl-CoA thioesterase, EC 3.1.2.2
   H2O + Decanoyl-CoA <-> CoA + H+ + Decanoate  (peroxisome)

35. acyl-CoA oxidase (decanoyl-CoA), peroxisomal
   Oxygen + Decanoyl-CoA <-> H2O2 + trans-Dec-2-enoyl-CoA  (peroxisome)

36. 3-hydroxyacyl-CoA dehydratase (3-hydroxydecanoyl-CoA), peroxisomal, EC 4.2.1.17, 4.2.1.74
   (S)-3-Hydroxydecanoyl-CoA <-> H2O + trans-Dec-2-enoyl-CoA  (peroxisome)

37. peroxisomal acyl-CoA thioesterase
   H2O + Octanoyl-CoA <-> CoA + H+ + octanoate  (peroxisome)

38. Octanoyl-CoA:oxygen 2-oxidoreductase
   Oxygen + Octanoyl-CoA <-> H2O2 + trans-Oct-2-enoyl-CoA  (peroxisome)

39. 3-hydroxyacyl-CoA dehydratase (3-hydroxyoctanoyl-CoA)
   H2O + trans-Oct-2-enoyl-CoA <-> (S)-Hydroxyoctanoyl-CoA  (peroxisome)

40. 3-hydroxyacyl-CoA dehydrogenase (3-oxooctanoyl-CoA)
   NAD+ + (S)-Hydroxyoctanoyl-CoA <-> H+ + NADH + 3-Oxooctanoyl-CoA  (peroxisome)

41. peroxisomal acyl-CoA thioesterase
   H2O + Tetracosanoyl-CoA <-> CoA + H+ + tetracosanoate  (peroxisome)

42. Docosanoyl-CoA[x]:oxygen 2-oxidoreductase
   Oxygen + Docosanoyl-CoA <-> H2O2 + trans-Docosa-2-enoyl-CoA  (peroxisome)

43. (S)-3-Hydroxydocosanoyl-CoA hydro-lyase
   H2O + trans-Docosa-2-enoyl-CoA <-> 3-Hydroxydocosanoyl-CoA  (peroxisome)

44. (S)-3-Hydroxydocosanoyl-CoA:NAD+ oxidoreductase
   NAD+ + 3-Hydroxydocosanoyl-CoA <-> H+ + NADH + 3-oxodocosanoyl-CoA  (peroxisome)

45. Eicosanoyl-CoA:oxygen 2-oxidoreductase
   Oxygen + Eicosanoyl-CoA <-> H2O2 + trans-Eicosa-2-enoyl-CoA  (peroxisome)

46. (S)-3-Hydroxyeicosanoyl-CoA hydro-lyase
   H2O + trans-Eicosa-2-enoyl-CoA <-> 3-Hydroxyeicosanoyl-CoA  (peroxisome)

47. (S)-3-Hydroxyeicosanoyl-CoA:NAD+ oxidoreductase
   NAD+ + 3-Hydroxyeicosanoyl-CoA <-> H+ + NADH + 3-oxoicosanoyl-CoA  (peroxisome)

48. peroxisomal acyl-CoA thioesterase, EC 3.1.2.2
   H2O + Stearoyl-CoA <-> CoA + H+ + octadecanoate  (peroxisome)

49. acyl-CoA oxidase (octadecanoyl-CoA), peroxisomal
   Oxygen + Stearoyl-CoA <-> H2O2 + trans-Octadec-2-enoyl-CoA  (peroxisome)

50. 3-hydroxyacyl-CoA dehydratase (3-hydroxyoctadecanoyl-CoA), peroxisomal, EC 4.2.1.134, 4.2.1.17
   (S)-3-Hydroxyoctadecanoyl-CoA <-> H2O + trans-Octadec-2-enoyl-CoA  (peroxisome)

51. Hexanoyl-CoA:(acceptor) 2,3-oxidoreductase
   Oxygen + Hexanoyl-CoA <-> H2O2 + trans-Hex-2-enoyl-CoA  (peroxisome)

52. 3-hydroxyacyl-CoA dehydratase (3-hydroxyhexanoyl-CoA)
   H2O + trans-Hex-2-enoyl-CoA <-> (S)-Hydroxyhexanoyl-CoA  (peroxisome)

53. 3-hydroxyacyl-CoA dehydrogenase (3-oxohexanoyl-CoA)
   NAD+ + (S)-Hydroxyhexanoyl-CoA <-> H+ + NADH + 3-Oxohexanoyl-CoA  (peroxisome)

54. Butanoyl-CoA:oxygen 2-oxidoreductase
   Oxygen + Butanoyl-CoA <-> H2O2 + Crotonoyl-CoA  (peroxisome)

55. 3-hydroxyacyl-CoA dehydratase (3-hydroxybutanoyl-CoA) (perioxisome), EC 4.2.1.150, 4.2.1.17, 4.2.1.55
   H2O + Crotonoyl-CoA <-> (S)-3-Hydroxybutanoyl-CoA  (peroxisome)

56. 3-hydroxyacyl-CoA dehydrogenase (acetoacetyl-CoA) (peroxisome), EC 1.1.1.35
   NAD+ + (S)-3-Hydroxybutanoyl-CoA <-> Acetoacetyl-CoA + H+ + NADH  (peroxisome)

57. Palmitaldehyde:NAD+ oxidoreductase
   H2O + NAD+ + Hexadecanal <-> 2 H+ + NADH + Hexadecanoate  (cytosol)

58. 3-hydroxyacyl-CoA dehydratase (3-hydroxyisobutyryl-CoA) (mitochondria)
   H2O + trans-Tetracosa-2-enoyl-CoA <-> 3-Hydroxytetracosanoyl-CoA  (peroxisome)

59. (S)-3-Hydroxydocosanoyl-CoA:NAD+ oxidoreductase
   NAD+ + 3-Hydroxytetracosanoyl-CoA <-> H+ + NADH + 3-oxotetracosanoyl-CoA  (peroxisome)

60. Octadecanal:NAD+ oxidoreductase
   H2O + NAD+ + Octadecanal <-> 2 H+ + NADH + octadecanoate  (cytosol)

61. acyl-CoA oxidase (hexacanoyl-CoA), peroxisomal
   Oxygen + Hexacosanoyl-CoA <-> H2O2 + trans-hexacosa-2-enoyl-CoA  (peroxisome)

62. 3-hydroxyacyl-CoA dehydratase (3-hydroxyhexacosyl-CoA), peroxisomal, EC 4.2.1.17
   (S)-3-Hydroxyhexacosyl-CoA <-> H2O + trans-hexacosa-2-enoyl-CoA  (peroxisome)

63. 3-hydroxyacyl-CoA dehydrogenase (3-oxohexacosyl-CoA), peroxisomal, EC 1.1.1.35
   NAD+ + (S)-3-Hydroxyhexacosyl-CoA <-> H+ + NADH + 3-Oxohexacosyl-CoA  (peroxisome)

64. 3-hydroxyacyl-CoA dehydrogenase (3-oxodecanoyl-CoA), peroxisomal, EC 1.1.1.211, 1.1.1.35
   H+ + NADH + 3-Oxodecanoyl-CoA <-> NAD+ + (S)-3-Hydroxydecanoyl-CoA  (peroxisome)

65. 3-hydroxyacyl-CoA dehydrogenase (3-oxodecanoyl-CoA), peroxisomal, EC 1.1.1.211, 1.1.1.35
   H+ + NADH + 3-Oxododecanoyl-CoA <-> NAD+ + (S)-3-Hydroxydodecanoyl-CoA  (peroxisome)

66. 3-Hydroxyacyl-CoA dehydrogenase (3-oxotetradecanoyl-CoA), peroxisomal, EC 1.1.1.211, 1.1.1.35
   H+ + NADH + 3-Oxotetradecanoyl-CoA <-> NAD+ + (S)-3-Hydroxytetradecanoyl-CoA  (peroxisome)

67. 3-hydroxyacyl-CoA dehydrogenase (3-oxohexadecanoyl-CoA), peroxisomal, EC 1.1.1.211, 1.1.1.35
   H+ + NADH + 3-Oxohexadecanoyl-CoA <-> NAD+ + (S)-3-Hydroxyhexadecanoyl-CoA  (peroxisome)

68. 3-hydroxyacyl-CoA dehydrogenase (3-oxooctadecanoyl-CoA), peroxisomal, EC 1.1.1.35
   H+ + NADH + 3-Oxooctadecanoyl-CoA <-> NAD+ + (S)-3-Hydroxyoctadecanoyl-CoA  (peroxisome)